consensus_com (YunliEricHsieh/IMIC): Reactions with no subsystem (part 13 of 167)
Organism: an organism or community that the file does not name
47517 reactions and 12005 genes.

- H+ + 3-Oxododecanoyl-CoA + NADPH => (R)-3-Hydroxydodecanoyl-CoA + NADP+ in the cytosol_14. (R)-Hydroxyacyl-CoA:NADP oxidoreductase, encoded by HLV39_RS04235 or HLV39_RS09980 or HLV39_RS10095 or HLV39_RS11610 and HLV39_RS08520.
- (S)-3-Hydroxydodecanoyl-CoA => H2O + Trans Dodec 2 enoyl CoA C33H52N7O17P3S in the cytosol_14. 3 hydroxyacyl CoA dehydratase  3 hydroxydodecanoyl CoA, encoded by HLV39_RS14050.
- H+ + NADH + Trans Dodec 2 enoyl CoA C33H52N7O17P3S => NAD+ + Dodecanoyl CoA n C120CoA C33H54N7O17P3S in the cytosol_14. Acyl CoA dehydrogenase  dodecanoyl CoA, encoded by HLV39_RS07040.
- NAD+ + Dodecanoyl CoA n C120CoA C33H54N7O17P3S => H+ + NADH + Trans Dodec 2 enoyl CoA C33H52N7O17P3S in the cytosol_14. Acyl CoA dehydrogenase  dodecanoyl CoA, encoded by HLV39_RS07040.
- H2O + Trans Dodec 2 enoyl CoA C33H52N7O17P3S => (S)-3-Hydroxydodecanoyl-CoA in the cytosol_14. 3 hydroxyacyl CoA dehydratase  3 hydroxydodecanoyl CoA, encoded by HLV39_RS14050.
- (S)-3-Hydroxydodecanoyl-CoA + NAD+ => H+ + NADH + 3-Oxododecanoyl-CoA in the cytosol_14. 3-hydroxyacyl-CoA dehydrogenase (3-oxododecanoyl-CoA), encoded by HLV39_RS04235 or HLV39_RS12780.
- H2O + (R)-Hydroxydecanoyl-CoA => H+ + 3 hydroxydecanoic acid + CoA in the cytosol_14. R hydroxy acyl CoA thioesterase  C100, encoded by HLV39_RS01170.
- 3 hydroxydecanoic acid + ATP + CoA => Diphosphate + AMP + (R)-Hydroxydecanoyl-CoA in the cytosol_14. R 3 Hydroxyacid Acyl CoA Synthetase  C100, encoded by HLV39_RS02910 or HLV39_RS06845.
- NADP+ + (R)-Hydroxydecanoyl-CoA => H+ + 3-Oxodecanoyl-CoA + NADPH in the cytosol_14. (3R)-3-Hydroxyacyl-CoA:NADP+ oxidoreductase, encoded by HLV39_RS04235 or HLV39_RS09980 or HLV39_RS10095 or HLV39_RS11610 and HLV39_RS08520.
- 3-Oxodecanoyl-CoA + CoA => Octanoyl-CoA (n-C8:0CoA) + Acetyl-CoA in the cytosol_14. 3-ketoacyl-CoA thiolase, encoded by HLV39_RS04230.
- H+ + 3-Oxodecanoyl-CoA + NADPH => NADP+ + (R)-Hydroxydecanoyl-CoA in the cytosol_14. (3R)-3-Hydroxyacyl-CoA:NADP+ oxidoreductase, encoded by HLV39_RS04235 or HLV39_RS09980 or HLV39_RS10095 or HLV39_RS11610 and HLV39_RS08520.
- (S)-3-Hydroxydecanoyl-CoA + NAD+ => H+ + NADH + 3-Oxodecanoyl-CoA in the cytosol_14. 3-hydroxyacyl-CoA dehydrogenase (3-oxodecanoyl-CoA), encoded by HLV39_RS04235 or HLV39_RS12780.
- 1,2-ditetradec-7-enoyl-sn-glycerol 3-phosphate + H2O => H+ + 1,2-Diacyl-sn-glycerol ditetradec-7-enoyl-c0 + Phosphate in the cytosol_14. Phosphatidate phosphatase (periplasmic, n-C14:1), no gene assigned.
- Tetradecenoyl-ACP-c0 + NAD+ => H+ + NADH + trans-3-cis-7-myristoleoyl-[acyl-carrier protein]-c0 in the cytosol_14. enoyl-[acyl-carrier-protein] reductase (NADH) (n-C14:1), encoded by HLV39_RS03150.
- H+ + NADPH + trans-3-cis-7-myristoleoyl-[acyl-carrier protein]-c0 => Tetradecenoyl-ACP-c0 + NADP+ in the cytosol_14. enoyl-[acyl-carrier-protein] reductase (NADPH) (n-C14:1), encoded by HLV39_RS03150.
- Tetradecenoyl-ACP-c0 + NADP+ => H+ + NADPH + trans-3-cis-7-myristoleoyl-[acyl-carrier protein]-c0 in the cytosol_14. enoyl-[acyl-carrier-protein] reductase (NADPH) (n-C14:1), encoded by HLV39_RS03150.
- 1,2-didodecanoyl-sn-glycerol 3-phosphate + H2O => H+ + 1,2-Diacyl-sn-glycerol didodecanoyl-c0 + Phosphate in the cytosol_14. Phosphatidate phosphatase (periplasmic, n-C12:0), no gene assigned.
- Glyceraldehyde 3-phosphate => Dihydroxyacetone phosphate in the cytosol_14. Triose-phosphate isomerase, encoded by HLV39_RS00180.
- D-Mannose 6-phosphate => D-Mannose 1-phosphate in the cytosol_14. Phosphomannomutase, encoded by HLV39_RS16100 or HLV39_RS14920.
- H+ + GDP + D-Mannose 1-phosphate => GDP-D-mannose + Phosphate in the cytosol_14. Mannose-1-phosphate guanylyltransferase (GDP), encoded by HLV39_RS00910.
- GDP-D-mannose + H2O => 2 H+ + GMP + D-Mannose 1-phosphate in the cytosol_14. GDP-mannose phyrophosphatase, no gene assigned.
- D-Mannose 1-phosphate => D-Mannose 6-phosphate in the cytosol_14. Phosphomannomutase, encoded by HLV39_RS16100 or HLV39_RS14920.
- ATP + D-Glutamate + UDP-N-acetylmuramoyl-L-alanine => H+ + ADP + UDP-N-acetylmuramoyl-L-alanyl-D-glutamate-c0 + Phosphate in the cytosol_14. UDP-N-acetylmuramoyl-L-alanine:D-glutamate ligase(ADP-forming), encoded by HLV39_RS13000.
- ATP + Meso-2,6-Diaminoheptanedioate + UDP-N-acetylmuramoyl-L-alanyl-D-glutamate-c0 => H+ + UDP-N-acetylmuramoyl-L-alanyl-D-gamma-glutamyl-meso-2,6-diaminopimelate + ADP + Phosphate in the cytosol_14. UDP-N-acetylmuramoyl-L-alanyl-D-glutamate:(L)-meso-2,6-diaminoheptanedioate gamma-ligase (ADP-forming), encoded by HLV39_RS12985.
- D-Glutamate + 4-Aminobenzoate => H+ + 4-aminobenzoate-glutamate + H2O in the cytosol_14. DACL, no gene assigned.
- H+ + 4-aminobenzoate-glutamate + H2O => D-Glutamate + 4-Aminobenzoate in the cytosol_14. DACL, no gene assigned.
- D-Glutamate + Ammonia => H+ + 4-Amino-4-cyanobutanoic acid-c0 + 2 H2O in the cytosol_14. gamma-Amino-gamma-cyanobutanoate aminohydrolase, encoded by HLV39_RS08565.
- H+ + 4-Amino-4-cyanobutanoic acid-c0 + 2 H2O => Ammonia + L-Glutamate in the cytosol_14. gamma-Amino-gamma-cyanobutanoate aminohydrolase, encoded by HLV39_RS08565.
- H+ + 4-Amino-4-cyanobutanoic acid-c0 + 2 H2O => D-Glutamate + Ammonia in the cytosol_14. gamma-Amino-gamma-cyanobutanoate aminohydrolase, encoded by HLV39_RS08565.
- O2 + (S)-2-Hydroxyglutarate => 2-Oxoglutarate + Hydrogen peroxide in the cytosol_14. S-2-hydroxyglutarate oxidase, encoded by HLV39_RS07230.
- 2 H+ + NADH + L erythro 4 Hydroxyglutamate => L-4-Hydroxyglutamatesemialdehyde-c0 + NAD+ + H2O in the cytosol_14. L-erythro-4-Hydroxyglutamate:NAD+ oxidoreductase, encoded by HLV39_RS00420 or HLV39_RS00495 or HLV39_RS06690 or HLV39_RS08530 or HLV39_RS12500 or HLV39_RS13930.
- L-4-Hydroxyglutamatesemialdehyde-c0 + NAD+ + H2O => 2 H+ + NADH + L erythro 4 Hydroxyglutamate in the cytosol_14. L-erythro-4-Hydroxyglutamate:NAD+ oxidoreductase, encoded by HLV39_RS00420 or HLV39_RS00495 or HLV39_RS06690 or HLV39_RS08530 or HLV39_RS12500 or HLV39_RS13930.
- L-Aspartate + Prephenate => Oxaloacetate + L-Arogenate in the cytosol_14. L-arogenate:2-oxoglutarate aminotransferase, encoded by HLV39_RS06440.
- H+ + L-Cysteate-c0 => CO2 + Taurine in the cytosol_14. 3-Sulfo-L-alanine carboxy-lyase (taurine-forming), encoded by HLV39_RS01045.
- UTP + ATP + L-Glutamine + H2O => 2 H+ + CTP + ADP + L-Glutamate + Phosphate in the cytosol_14. CTP synthase (glutamine), encoded by HLV39_RS05145.
- H+ + CTP + 1,2-dihexadec-9-enoyl-sn-glycerol 3-phosphate => Diphosphate + CDP-1,2-dihexadec-9-enoylglycerol in the cytosol_14. CDP-diacylglycerol synthetase (n-C16:1), encoded by HLV39_RS12005.
- H+ + CTP + 1,2-dioctadec-11-enoyl-sn-glycerol 3-phosphate => Diphosphate + CDP-1,2-dioctadec-11-enoylglycerol in the cytosol_14. CDP-diacylglycerol synthetase (n-C18:1), encoded by HLV39_RS12005.
- H+ + CTP + H2O => UTP + Ammonia in the cytosol_14. DCTP deaminase, encoded by HLV39_RS05035.
- UTP + ATP + Ammonia => 2 H+ + CTP + ADP + Phosphate in the cytosol_14. CTP synthase  NH3, encoded by HLV39_RS05145.
- CTP + H2O => H+ + CDP + Phosphate in the cytosol_14. Nucleoside-triphosphatase (CTP), encoded by HLV39_RS07140 or HLV39_RS15260.
- CDP + Glutaredoxin (reduced) => DCDP + H2O + Glutaredoxin (oxidized) in the cytosol_14. Ribonucleoside-diphosphate reductase (CDP) (glutaredoxin), encoded by HLV39_RS13580 or HLV39_RS13225.
- H+ + CDP + Phosphoenolpyruvate => CTP + Pyruvate in the cytosol_14. Pyruvate kinase(4); CTP:pyruvate 2-O-phosphotransferase, encoded by HLV39_RS08380.
- CTP + H2O => H+ + Diphosphate + CMP in the cytosol_14. Nucleoside triphosphate pyrophosphorylase (ctp), encoded by HLV39_RS13065 or HLV39_RS13785.
- CTP + ADP => CDP + ATP in the cytosol_14. Nucleoside-diphosphate kinase (ATP:CDP), encoded by HLV39_RS04345 or HLV39_RS13795.
- CDP + ADP => CMP + ATP in the cytosol_14. Cytidylate kinase (CMP), encoded by HLV39_RS04745.
- UTP + H2O => H+ + Diphosphate + UMP in the cytosol_14. Nucleoside triphosphate pyrophosphorylase (utp), encoded by HLV39_RS07375 or HLV39_RS13785.
- UTP + H2O => H+ + UDP + Phosphate in the cytosol_14. UTP phosphohydrolase, no gene assigned.
- UTP + ADP => UDP + ATP in the cytosol_14. Nucleoside-diphosphate kinase (ATP:UDP), encoded by HLV39_RS04345 or HLV39_RS13795.
- Deamino-NAD+ + ATP + L-Glutamine + H2O => H+ + Diphosphate + AMP + L-Glutamate + NAD+ in the cytosol_14. Nicotinate-mononucleotide adenylyltransferase, encoded by HLV39_RS15675.
- L-Glutamine + H2O => Ammonia + L-Glutamate in the cytosol_14. L-Glutamine amidohydrolase, encoded by HLV39_RS00210 and HLV39_RS00215 and HLV39_RS05570 or HLV39_RS02730.
- ATP + L-Glutamine + tRNA(Gln)-c0 => H+ + Diphosphate + AMP + Gln-tRNA(Gln)-c0 in the cytosol_14. L-Glutamine:tRNA(Gln) ligase (AMP-forming), encoded by HLV39_RS08470.
- H+ + Diphosphate + AMP + Gln-tRNA(Gln)-c0 => ATP + L-Glutamine + tRNA(Gln)-c0 in the cytosol_14. L-Glutamine:tRNA(Gln) ligase (AMP-forming), encoded by HLV39_RS08470.
- ATP + L-Glutamine + 6-Thioxanthine 5'-monophosphate-c0 + H2O => 3 H+ + Diphosphate + 6-Thioguanosine monophosphate-c0 + AMP + L-Glutamate in the cytosol_14. 6-thioxanthine 5'-monophosphate:L-glutamine amido-ligase (AMP-forming), encoded by HLV39_RS08025.
- Diphosphate + 6-Thioguanosine monophosphate-c0 => 5-Phospho-alpha-D-ribose 1-diphosphate + Thioguanine-c0 in the cytosol_14. 6-thioguanosine monophosphate:diphosphate phospho-D-ribosyltransferase, no gene assigned.
- 5-Phospho-alpha-D-ribose 1-diphosphate + Hypoxanthine => Diphosphate + IMP in the cytosol_14. Hypoxanthine phosphoribosyltransferase (Hypoxanthine), encoded by HLV39_RS01175.
- IMP + H2O => 5-Formamido-1-(5-phospho-D-ribosyl)imidazole-4-carboxamide in the cytosol_14. IMP cyclohydrolase, encoded by HLV39_RS00685.
- 5-Formamido-1-(5-phospho-D-ribosyl)imidazole-4-carboxamide => IMP + H2O in the cytosol_14. IMP cyclohydrolase, encoded by HLV39_RS00685.
- IMP + NAD+ + H2O => H+ + NADH + Xanthosine 5'-phosphate in the cytosol_14. IMP dehydrogenase, encoded by HLV39_RS08030.
- IMP + H2O => Inosine + Phosphate in the cytosol_14. 5'-nucleotidase (IMP), encoded by HLV39_RS01665 or HLV39_RS05110.
- 5-Phospho-alpha-D-ribose 1-diphosphate + ATP => H+ + Diphosphate + Phosphoribosyl-ATP-c0 in the cytosol_14. 1-(5-phospho-D-ribosyl)-ATP:diphosphate phospho-alpha-D-ribosyl-transferase, encoded by HLV39_RS07485.
- Phosphoribosyl-ATP-c0 + H2O => 2 H+ + Diphosphate + Phosphoribosyl-AMP-c0 in the cytosol_14. Phosphoribosyl-ATP pyrophosphohydrolase, no gene assigned.
- Phosphoribosyl-AMP-c0 + H2O => 1-(5-Phosphoribosyl)-5-[(5-phosphoribosylamino)methylideneamino]imidazole-4-carboxamide in the cytosol_14. 1-(5-phospho-D-ribosyl)-AMP 1,6-hydrolase, encoded by HLV39_RS00550.
- 1-(5-Phosphoribosyl)-5-[(5-phosphoribosylamino)methylideneamino]imidazole-4-carboxamide => Phosphoribosyl-AMP-c0 + H2O in the cytosol_14. 1-(5-phospho-D-ribosyl)-AMP 1,6-hydrolase, encoded by HLV39_RS00550.
- 5-Phospho-alpha-D-ribose 1-diphosphate + 5-Amino-4-imidazolecarboxyamide-c0 => H+ + Diphosphate + 5-Amino-1-(5-Phospho-D-ribosyl)imidazole-4-carboxamide in the cytosol_14. 1-(5'-Phosphoribosyl)-5-amino-4-imidazolecarboxamide:pyrophosphate phosphoribosyltransferase, encoded by HLV39_RS07005.
- 5-Phospho-alpha-D-ribose 1-diphosphate + 5-FU-c0 => Diphosphate + 5-Fluorouridine monophosphate-c0 in the cytosol_14. 5-fluorouridine monophosphate:diphosphate phospho-alpha-D-ribosyl-transferase, encoded by HLV39_RS15250.
- 5-Phospho-alpha-D-ribose 1-diphosphate + Mercaptopurine-c0 => Diphosphate + 6-Thioinosine 5'-monophosphate-c0 in the cytosol_14. 6-thioinosine 5'-monophosphate:diphosphate phospho-D-ribosyltransferase, no gene assigned.
- 6-Thioinosine 5'-monophosphate-c0 + NAD+ + H2O => H+ + NADH + 6-Thioxanthine 5'-monophosphate-c0 in the cytosol_14. 6-thioinosine 5'-monophosphate:NAD+ oxidoreductase, encoded by HLV39_RS08030.
- H+ + NADH + 6-Thioxanthine 5'-monophosphate-c0 => 6-Thioinosine 5'-monophosphate-c0 + NAD+ + H2O in the cytosol_14. 6-thioinosine 5'-monophosphate:NAD+ oxidoreductase, encoded by HLV39_RS08030.
- Diphosphate + 6-Thioinosine 5'-monophosphate-c0 => 5-Phospho-alpha-D-ribose 1-diphosphate + Mercaptopurine-c0 in the cytosol_14. 6-thioinosine 5'-monophosphate:diphosphate phospho-D-ribosyltransferase, no gene assigned.
- 5-Phospho-alpha-D-ribose 1-diphosphate + 6-Methylmercaptopurine-c0 => Diphosphate + 6-Methylthioinosine-5'-monophosphate-c0 in the cytosol_14. 6-methylthiopurine 5'-monophosphate ribonucleotide:diphosphate phospho-D-ribosyltransferase, no gene assigned.
- 5-Phospho-alpha-D-ribose 1-diphosphate + Thioguanine-c0 => Diphosphate + 6-Thioguanosine monophosphate-c0 in the cytosol_14. 6-thioguanosine monophosphate:diphosphate phospho-D-ribosyltransferase, no gene assigned.
- 5-Phospho-alpha-D-ribose 1-diphosphate + Nicotinate + ATP + H2O => H+ + Diphosphate + Nicotinate D-ribonucleotide + ADP + Phosphate in the cytosol_14. nicotinic acid mononucleotide pyrophosphorylase_c, encoded by HLX43_06330.
- Nicotinate D-ribonucleotide + Dimethylbenzimidazole-c0 => H+ + alpha-Ribazole 5'-phosphate-c0 + Nicotinate in the cytosol_14. Nicotinate-nucleotide:dimethylbenzimidazole phospho-D-ribosyltransferase, encoded by HLV39_RS10765.
- H+ + alpha-Ribazole 5'-phosphate-c0 + Nicotinate => Nicotinate D-ribonucleotide + Dimethylbenzimidazole-c0 in the cytosol_14. Nicotinate-nucleotide:dimethylbenzimidazole phospho-D-ribosyltransferase, encoded by HLV39_RS10765.
- Nicotinate D-ribonucleotide + 5-hydroxybenzimidazole-c0 => H+ + Nicotinate + N1-(5-Phospho-alpha-D-ribosyl)-5-hydroxybenzimidazole-c0 in the cytosol_14. Nicotinate-nucleotide 5-hydroxybenzimidazole phosphoribosyltransferase, encoded by HLV39_RS10765.
- Nicotinate + 0.5 O2 => 6-Hydroxynicotinate in the cytosol_14. Nicotinic acid 6 Hydroxylase, encoded by HLV39_RS05195 and HLV39_RS05200.
- 2 H+ + NADH + O2 + 6-Hydroxynicotinate => CO2 + NAD+ + 2,5-Dihydroxypyridine + H2O in the cytosol_14. 6 hydroxynicotinic acid monooxygenase, no gene assigned.
- O2 + 2,5-Dihydroxypyridine => H+ + N-Formyl maleamic acid in the cytosol_14. 2 5 dihydroxypyridine dioxygenase, no gene assigned.
- N-Formyl maleamic acid + H2O => H+ + Formate + Maleamate in the cytosol_14. N Formyl maleate deformylase, no gene assigned.
- Maleamate + H2O => Maleate + Ammonia in the cytosol_14. Pyrazinamidase, no gene assigned.
- 5-Phospho-alpha-D-ribose 1-diphosphate + Nicotinate => Diphosphate + Nicotinate D-ribonucleotide in the cytosol_14. Nicotinate D-ribonucleotide:diphosphate phosphoribosyltransferase_c, encoded by HLX43_06330.
- Diphosphate + Nicotinate D-ribonucleotide => 5-Phospho-alpha-D-ribose 1-diphosphate + Nicotinate in the cytosol_14. Nicotinate D-ribonucleotide:diphosphate phosphoribosyltransferase_c, encoded by HLX43_06330.
- 5-Phospho-alpha-D-ribose 1-diphosphate + C04051-c0 => H+ + Diphosphate + 5-Amino-1-(5-Phospho-D-ribosyl)imidazole-4-carboxamide in the cytosol_14. adenine phosphoribosyltransferase, encoded by HLV39_RS07005.
- 1-Aminopropan-2-ol + Adenosyl-cobyric acid => Adenosyl cobinamide + H2O in the cytosol_14. MNXR85327, no gene assigned.
- Polyphosphate 50 + 47 ADP => 47 ATP + Inorganic triphosphate in the cytosol_14. Polyphosphate kinase  PolyP synthesis, encoded by HLV39_RS01115.
- 1-Aminopropan-2-ol + NAD+ => H+ + NADH + Aminoacetone in the cytosol_14. Aminopropanol dehydrogenase reversible, no gene assigned.
- Aminoacetone + O2 + H2O => Methylglyoxal + Ammonia + Hydrogen peroxide in the cytosol_14. Aminoacetone:oxygen oxidoreductase(deaminating)(flavin-containing), no gene assigned.
- Methylglyoxal + NAD+ + H2O => 2 H+ + NADH + Pyruvate in the cytosol_14. pyruvaldehyde:NAD+ oxidoreductase, encoded by HLV39_RS00420 or HLV39_RS00495 or HLV39_RS01365 or HLV39_RS05430 or HLV39_RS08530 or HLV39_RS12500 or HLV39_RS13475 or HLV39_RS13930 or HLV39_RS14040.
- H+ + NADH + Methylglyoxal => L-Lactaldehyde + NAD+ in the cytosol_14. Alcohol dehydrogenase (L-lactaldehyde), encoded by HLV39_RS13935.
- H+ + NADH + Aminoacetone => 1-Aminopropan-2-ol + NAD+ in the cytosol_14. Aminopropanol dehydrogenase reversible, no gene assigned.
- H+ + alpha-Aminopropiononitrile-c0 + 2 H2O => D-Alanine + Ammonia in the cytosol_14. alpha-Aminopropiononitrile aminohydrolase, encoded by HLV39_RS08565.
- D-Alanine => L-Alanine in the cytosol_14. Alanine racemase, encoded by HLV39_RS13305 or HLV39_RS15210.
- D-Alanine + 6-Amino-2-oxohexanoate => D-Lysine + Pyruvate in the cytosol_14. D Lysinepyruvate aminotransferase, no gene assigned.
- D-Lysine + FAD + H2O => FADH2 + Ammonia + 6-Amino-2-oxohexanoate in the cytosol_14. D Amino acid dehydrogenase, encoded by HLV39_RS01420.
- 6-Amino-2-oxohexanoate => H+ + delta1-Piperideine-2-carboxylate + H2O in the cytosol_14. R04175_c, no gene assigned.
- Hydrogen peroxide + 6-Amino-2-oxohexanoate => CO2 + 5-Aminopentanoate + H2O in the cytosol_14. RXN-8243.c_c, no gene assigned.
- D-Alanine + two linked disacharide pentapeptide and tetrapeptide murein units (uncrosslinked, middle of chain)-c0 => H2O + two linked disacharide pentapeptide murein units (uncrosslinked, middle of chain)-c0 in the cytosol_14. murein D,D-carboxypeptidase (murein5p5p) (periplasm), encoded by HLV39_RS13185 or HLV39_RS12980.
- H2O + two linked disacharide pentapeptide murein units (uncrosslinked, middle of chain)-c0 => D-Alanyl-D-alanine + two linked disacharide pentapeptide and tripeptide murein units (uncrosslinked, middle of chain)-c0 in the cytosol_14. murein L,D-carboxypeptidase (murein5p5p) (periplasm), no gene assigned.
- H2O + two linked disacharide pentapeptide and tripeptide murein units (uncrosslinked, middle of chain)-c0 => D-Alanine + two linked disacharide tetrapeptide and tripeptide murein units (uncrosslinked, middle of chain)-c0 in the cytosol_14. murein D,D-carboxypeptidase (murein5p3p) (periplasm), encoded by HLV39_RS13185 or HLV39_RS12980.
- D-Alanine + two linked disacharide tetrapeptide murein units (uncrosslinked, middle of chain)-c0 => H2O + two linked disacharide pentapeptide and tetrapeptide murein units (uncrosslinked, middle of chain)-c0 in the cytosol_14. murein D,D-carboxypeptidase (murein5p4p) (periplasm), encoded by HLV39_RS13185 or HLV39_RS12980.
- H2O + two linked disacharide pentapeptide and tetrapeptide murein units (uncrosslinked, middle of chain)-c0 => D-Alanine + two linked disacharide tetrapeptide murein units (uncrosslinked, middle of chain)-c0 in the cytosol_14. murein D,D-carboxypeptidase (murein5p4p) (periplasm), encoded by HLV39_RS13185 or HLV39_RS12980.
- D-Alanine + two linked disacharide tetrapeptide and tripeptide murein units (uncrosslinked, middle of chain)-c0 => H2O + two linked disacharide pentapeptide and tripeptide murein units (uncrosslinked, middle of chain)-c0 in the cytosol_14. murein D,D-carboxypeptidase (murein5p3p) (periplasm), encoded by HLV39_RS13185 or HLV39_RS12980.
- D-Alanine + two linked disacharide tetrapeptide and tripeptide murein units (uncrosslinked, middle of chain)-c0 => H2O + two linked disacharide tetrapeptide murein units (uncrosslinked, middle of chain)-c0 in the cytosol_14. murein L,D-carboxypeptidase (murein4p4p) (periplasm), no gene assigned.
- H2O + two linked disacharide tetrapeptide murein units (uncrosslinked, middle of chain)-c0 => D-Alanine + two linked disacharide tetrapeptide and tripeptide murein units (uncrosslinked, middle of chain)-c0 in the cytosol_14. murein L,D-carboxypeptidase (murein4p4p) (periplasm), no gene assigned.
- D-Alanine + two linked disacharide tripeptide murein units (uncrosslinked, middle of chain)-c0 => H2O + two linked disacharide tetrapeptide and tripeptide murein units (uncrosslinked, middle of chain)-c0 in the cytosol_14. murein L,D-carboxypeptidase (murein4p3p) (periplasm), no gene assigned.
- H2O + two linked disacharide tetrapeptide and tripeptide murein units (uncrosslinked, middle of chain)-c0 => D-Alanine + two linked disacharide tripeptide murein units (uncrosslinked, middle of chain)-c0 in the cytosol_14. murein L,D-carboxypeptidase (murein4p3p) (periplasm), no gene assigned.
- D-Alanine + Ammonia => H+ + alpha-Aminopropiononitrile-c0 + 2 H2O in the cytosol_14. alpha-Aminopropiononitrile aminohydrolase, encoded by HLV39_RS08565.
- 2 Reduced ferredoxin + ThiI-S-sulfanylcysteine-c0 + Adenylated-ThiS-Proteins-c0 => 2 Oxidized ferredoxin + AMP + ThiI-L-cysteine-c0 + Thiocarboxyadenylated-ThiS-Proteins-c0 in the cytosol_14. RXN-9788.c, encoded by HLV39_RS04350 or HLV39_RS05695.
- Thiosulfate + O-Acetyl-L-serine => H+ + Acetate + S-sulfocysteine-c0 in the cytosol_14. O3-Acetyl-L-serine acetate-lyase (adding hydrogen sulfide), encoded by HLV39_RS13770.
- H+ + ADP + Isohexenyl-glutaconyl-CoA-c0 + Phosphate => ATP + Carbonic acid + Geranoyl-CoA-c0 in the cytosol_14. geranoyl-CoA:carbon-dioxide ligase (ADP-forming), encoded by HLV39_RS07030 or HLV39_RS12810 and HLV39_RS07045 or HLV39_RS12800.
- Urea + ATP + Carbonic acid => H+ + Allophanate-c0 + ADP + Phosphate in the cytosol_14. Urea:carbon-dioxide ligase (ADP-forming), encoded by HLV39_RS00210 and HLV39_RS00660 or HLV39_RS07030 or HLV39_RS07335 or HLV39_RS10070 or HLV39_RS12810.
- 3 H+ + Allophanate-c0 + H2O => 2 CO2 + 2 Ammonia in the cytosol_14. urea-1-carboxylate amidohydrolase_c, encoded by HLX43_02595 and HLX43_02600.
- 5-amino-1-(5-phospho-D-ribosyl)imidazole + ATP + Carbonic acid => H+ + ADP + 5-phosphoribosyl-5-carboxyaminoimidazole-c0 + Phosphate in the cytosol_14. 5-amino-1-(5-phospho-D-ribosyl)imidazole:carbon-dioxide ligase (ADP-forming), encoded by HLV39_RS09600.
- 5-phosphoribosyl-5-carboxyaminoimidazole-c0 => 5-amino-1-(5-phospho-D-ribosyl)imidazole-4-carboxylate in the cytosol_14. 5-carboxyamino-1-(5-phospho-D-ribosyl)imidazole carboxymutase, encoded by HLV39_RS09595.
- L-Aspartate + ATP + 5-amino-1-(5-phospho-D-ribosyl)imidazole-4-carboxylate => H+ + (S)-2-[5-Amino-1-(5-phospho-D-ribosyl)imidazole-4-carboxamido]succinate + ADP + Phosphate in the cytosol_14. Phosphoribosylaminoimidazolesuccinocarboxamide synthase, encoded by HLV39_RS07880.
- 5-amino-1-(5-phospho-D-ribosyl)imidazole-4-carboxylate => 5-phosphoribosyl-5-carboxyaminoimidazole-c0 in the cytosol_14. 5-carboxyamino-1-(5-phospho-D-ribosyl)imidazole carboxymutase, encoded by HLV39_RS09595.
- 5-amino-1-(5-phospho-D-ribosyl)imidazole + ATP + Carbonic acid => H+ + ADP + 5-amino-1-(5-phospho-D-ribosyl)imidazole-4-carboxylate + Phosphate in the cytosol_14. NCAIR synthetase and NCAIR mutase, encoded by HLV39_RS09600.
- 2 ATP + Carbonic acid + Ammonia => 2 H+ + Carbamoyl phosphate + 2 ADP + Phosphate in the cytosol_14. R07641, encoded by HLV39_RS00210 and HLV39_RS00215.
- ATP + Carbonic acid + Geranoyl-CoA-c0 => H+ + ADP + Isohexenyl-glutaconyl-CoA-c0 + Phosphate in the cytosol_14. geranoyl-CoA:carbon-dioxide ligase (ADP-forming), encoded by HLV39_RS07030 or HLV39_RS12810 and HLV39_RS07045 or HLV39_RS12800.
- H+ + Carbonic acid => CO2 + H2O in the cytosol_14. HCO3 equilibration reaction, encoded by HLV39_RS07325 or HLV39_RS09160 (can also be spontaneous).
- S-Adenosyl-L-methionine + DMKH2-6-c0 => H+ + S-Adenosyl-L-homocysteine + Menaquinol6-c0 in the cytosol_14. RXN-9220.c, encoded by HLV39_RS00520.
- NADH + S-Adenosyl-L-methionine + 5-amino-1-(5-phospho-D-ribosyl)imidazole => H+ + 5'-Deoxyadenosine + Formate + Ammonia + L-Methionine + NAD+ + Phosphate + 5-hydroxybenzimidazole-c0 in the cytosol_14. 5-hydroxybenzimidazole synthase, encoded by HLV39_RS14405.
- S-Adenosyl-L-methionine + DNA cytosine => H+ + S-Adenosyl-L-homocysteine + DNA 5-methylcytosine in the cytosol_14. S-Adenosyl-L-methionine:DNA (cytosine-5-)-methyltransferase_c, encoded by HLX43_15620 and HLX43_00605.
- S-Adenosyl-L-methionine + GTP + Donor-H2 => H+ + (8S)-3',8-cyclo-7,8-dihydroguanosine 5'-triphosphate + 5'-Deoxyadenosine + L-Methionine + Acceptor in the cytosol_14. rxn45425_c, encoded by HLX43_08295.
- (8S)-3',8-cyclo-7,8-dihydroguanosine 5'-triphosphate + H2O => Diphosphate + Precursor Z in the cytosol_14. rxn45996_c, encoded by HLX43_08260.
- Diphosphate + Precursor Z => (8S)-3',8-cyclo-7,8-dihydroguanosine 5'-triphosphate + H2O in the cytosol_14. rxn45996_c, encoded by HLX43_08260.
- 7,8-Diaminononanoate + S-Adenosyl-4-methylthio-2-oxobutanoate-c0 => S-Adenosyl-L-methionine + 8-Amino-7-oxononanoate in the cytosol_14. S-Adenosyl-L-methionine:8-amino-7-oxononanoate aminotransferase, encoded by HLV39_RS06095.
- H+ + Diphosphate + G(5')pppR-RNA-c0 => GTP + (5')ppPur-mRNA-c0 in the cytosol_14. GTP:mRNA guanylyltransferase, encoded by HLV39_RS01810 or HLV39_RS08945 or HLV39_RS08305.
- GTP + (5')ppPur-mRNA-c0 => H+ + Diphosphate + G(5')pppR-RNA-c0 in the cytosol_14. GTP:mRNA guanylyltransferase, encoded by HLV39_RS01810 or HLV39_RS08945 or HLV39_RS08305.
- 4 H+ + Uroporphyrinogen III => 4 CO2 + Coproporphyrinogen III in the cytosol_14. Uroporphyrinogen decarboxylase (uroporphyrinogen III), encoded by HLV39_RS14265.
- 2 H+ + O2 + Coproporphyrinogen III => 2 CO2 + Protoporphyrinogen IX + 2 H2O in the cytosol_14. Coproporphyrinogen oxidase (O2 required), encoded by HLV39_RS03355 or HLV39_RS11315.
- 2 H+ + 2 O2 + Coproporphyrinogen III => 2 CO2 + Protoporphyrinogen IX + 2 Hydrogen peroxide in the cytosol_14. coproporphyrinogen oxidase, encoded by HLV39_RS11315.
- 3-Methylhistamine-c0 + O2 + H2O => Methylimidazoleacetaldehyde-c0 + Ammonia + Hydrogen peroxide in the cytosol_14. N-Methylhistamine:oxygen oxidoreductase (deaminating) (copper-containing), encoded by HLV39_RS00885 and HLV39_RS00625 or HLV39_RS00220 or HLV39_RS00340 or HLV39_RS00420 or HLV39_RS00495 or HLV39_RS01365 or HLV39_RS01460 or HLV39_RS04230 or HLV39_RS03115 or HLV39_RS04350 or HLV39_RS05045 or HLV39_RS05650 or HLV39_RS05430 or HLV39_RS06440 or HLV39_RS06605 or HLV39_RS08530 or HLV39_RS08920 or HLV39_RS08745 or HLV39_RS09070 or HLV39_RS10125 or HLV39_RS10110 or HLV39_RS09985 or HLV39_RS09990 or HLV39_RS10300 or HLV39_RS11605 or HLV39_RS12125 or HLV39_RS12785 or HLV39_RS12500 or HLV39_RS14070 or HLV39_RS13335 or HLV39_RS13475 or HLV39_RS13930 or HLV39_RS13935 or HLV39_RS13470 or HLV39_RS14310 or HLV39_RS15500 or HLV39_RS15580 and HLV39_RS04195 and HLV39_RS03045 or HLV39_RS05950 or HLV39_RS08645 or HLV39_RS13180 and HLV39_RS05965 and HLV39_RS05580 or HLV39_RS08960.
- Methylimidazoleacetaldehyde-c0 + NAD+ + H2O => 2 H+ + NADH + Methylimidazoleacetate-c0 in the cytosol_14. 3-Methylimidazole acetaldehyde:NAD+ oxidoreductase, encoded by HLV39_RS00420 or HLV39_RS00495 or HLV39_RS05430 or HLV39_RS08530 or HLV39_RS12500 or HLV39_RS13475 or HLV39_RS13930.
- 2 H+ + NADH + Methylimidazoleacetate-c0 => Methylimidazoleacetaldehyde-c0 + NAD+ + H2O in the cytosol_14. 3-Methylimidazole acetaldehyde:NAD+ oxidoreductase, encoded by HLV39_RS00420 or HLV39_RS00495 or HLV39_RS05430 or HLV39_RS08530 or HLV39_RS12500 or HLV39_RS13475 or HLV39_RS13930.
- H+ + NADH + Menaquinone 8 => Menaquinol 8 + NAD+ in the cytosol_14. NADH dehydrogenase (menaquinone-8 & 0 protons), encoded by HLV39_RS00380 or HLV39_RS03865 or HLV39_RS05175 or HLV39_RS10990 or HLV39_RS14850 or (HLV39_RS08895 and HLV39_RS08870 and HLV39_RS08880 and HLV39_RS08885) or (HLV39_RS03610 and HLV39_RS08895 and HLV39_RS08870 and HLV39_RS08880 and HLV39_RS08885).
- H+ + Menaquinone 8 + NADPH => Menaquinol 8 + NADP+ in the cytosol_14. NADPH Quinone Reductase (Menaquinone-8), encoded by HLV39_RS05175.
- H+ + 5-Methylcytosine + H2O => Thymine + Ammonia in the cytosol_14. 5-Methylcytosine aminohydrolase, encoded by HLV39_RS07995 or HLV39_RS09850.
- Deamino-NAD+ + ATP + Ammonia => H+ + Diphosphate + AMP + NAD+ in the cytosol_14. NAD synthase (nh3), encoded by HLV39_RS15675.
- Diphosphate + Deamino-NAD+ => H+ + Nicotinate D-ribonucleotide + ATP in the cytosol_14. Nicotinate-nucleotide adenylyltransferase, encoded by HLV39_RS13170.
- L-Aspartate + O2 => H+ + Iminoaspartate + Hydrogen peroxide in the cytosol_14. L-aspartate oxidase, encoded by HLV39_RS13695.
- L-Aspartate + ATP + Ammonia => 2 H+ + Diphosphate + L-Asparagine + AMP in the cytosol_14. L-aspartate:ammonia ligase (AMP-forming), encoded by HLV39_RS02730.
- L-Aspartate => Ammonia + Fumarate in the cytosol_14. L-Aspartate ammonia-lyase, encoded by HLV39_RS00490.
- L-Aspartate + ATP + tRNA(Asp)-c0 => H+ + Diphosphate + AMP + L-Aspartyl-tRNA(Asp)-c0 in the cytosol_14. L-Aspartate:tRNA(Asp) ligase (AMP-forming), encoded by HLV39_RS07980.
- H+ + Diphosphate + AMP + L-Aspartyl-tRNA(Asp)-c0 => L-Aspartate + ATP + tRNA(Asp)-c0 in the cytosol_14. L-Aspartate:tRNA(Asp) ligase (AMP-forming), encoded by HLV39_RS07980.
- 4-Phospho-L-aspartate + ADP => L-Aspartate + ATP in the cytosol_14. Aspartate kinase, encoded by HLV39_RS04915 or HLV39_RS10950.
- (4Z,7Z,10Z,13Z,16Z,19Z)-Docosahexaenoyl-CoA-c0 + H2O => 2 H+ + Docosahexaenoic acid-c0 + CoA in the cytosol_14. R08180, no gene assigned.
- Acyl-CoA-c0 + H2O => 2 H+ + CoA + Carboxylic acid-c0 in the cytosol_14. Acyl-CoA hydrolase, encoded by HLV39_RS01170.
- H+ + NADH + 3-Oxoacyl-CoA-c0 => NAD+ + (S)-3-Hydroxyacyl-CoA-c0 in the cytosol_14. (3S)-3-Hydroxyacyl-CoA:NAD+ oxidoreductase, encoded by HLV39_RS04235 or HLV39_RS09980 or HLV39_RS10095 or HLV39_RS11610 and HLV39_RS10290.
- NAD+ + (S)-3-Hydroxyacyl-CoA-c0 => H+ + NADH + 3-Oxoacyl-CoA-c0 in the cytosol_14. (3S)-3-Hydroxyacyl-CoA:NAD+ oxidoreductase, encoded by HLV39_RS04235 or HLV39_RS09980 or HLV39_RS10095 or HLV39_RS11610 and HLV39_RS10290.
- H+ + NADPH + 3-Oxoacyl-CoA-c0 => NADP+ + (R)-3-Hydroxyacyl-CoA-c0 in the cytosol_14. (3R)-3-Hydroxyacyl-CoA:NADP+ oxidoreductase, encoded by HLV39_RS04235 or HLV39_RS09980 or HLV39_RS10095 or HLV39_RS11610 and HLV39_RS08520.
- NADP+ + (R)-3-Hydroxyacyl-CoA-c0 => H+ + NADPH + 3-Oxoacyl-CoA-c0 in the cytosol_14. (3R)-3-Hydroxyacyl-CoA:NADP+ oxidoreductase, encoded by HLV39_RS04235 or HLV39_RS09980 or HLV39_RS10095 or HLV39_RS11610 and HLV39_RS08520.
- (R)-3-Hydroxyacyl-CoA-c0 => H2O + cis-2,3-Dehydroacyl-CoA-c0 in the cytosol_14. (3R)-3-Hydroxyacyl-CoA hydro-lyase, encoded by HLV39_RS04235 or HLV39_RS09980 or HLV39_RS10095 or HLV39_RS11610 and HLV39_RS10280.
- H2O + cis-2,3-Dehydroacyl-CoA-c0 => (R)-3-Hydroxyacyl-CoA-c0 in the cytosol_14. (3R)-3-Hydroxyacyl-CoA hydro-lyase, encoded by HLV39_RS04235 or HLV39_RS09980 or HLV39_RS10095 or HLV39_RS11610 and HLV39_RS10280.
- (S)-3-Hydroxyacyl-CoA-c0 => H2O + trans-2-Enoyl-CoA-c0 in the cytosol_14. (3S)-3-Hydroxyacyl-CoA hydro-lyase, encoded by HLV39_RS04235 or HLV39_RS09980 or HLV39_RS10095 or HLV39_RS11610 and HLV39_RS10280.
- H2O + trans-2-Enoyl-CoA-c0 => (S)-3-Hydroxyacyl-CoA-c0 in the cytosol_14. (3S)-3-Hydroxyacyl-CoA hydro-lyase, encoded by HLV39_RS04235 or HLV39_RS09980 or HLV39_RS10095 or HLV39_RS11610 and HLV39_RS10280.
- UDP + Monoglucosyl-1,2 diisoheptadecanoylglycerol => UDPglucose + 1,2-Diisoheptadecanoyl-sn-glycerol-c0 in the cytosol_14. isoheptadecanoyl-UDP-glucosyltransferase (monoglucosyl)_c, encoded by HLX43_14235 and HLX43_04230.
- UDP + Monoglucosyl-1,2 dianteisoheptadecanoylglycerol => UDPglucose + 1,2-Dianteisoheptadecanoyl-sn-glycerol-c0 in the cytosol_14. anteisoheptadecanoyl-UDP-glucosyltransferase (monoglucosyl)_c, encoded by HLX43_14235 and HLX43_04230.
- UDP + Monoglucosyl-1,2 distearoylglycerol => UDPglucose + 1,2-Diacyl-sn-glycerol (dioctadecanoyl, n-C18:0) in the cytosol_14. stearoyl-UDP-glucosyltransferase (monoglucosyl)_c, encoded by HLX43_14235 and HLX43_04230.
- 3-Hydroxypropanoyl-CoA-c0 + H2O => 2 H+ + CoA + Hydracrylic acid-c0 in the cytosol_14. R03157, encoded by HLV39_RS01390 or HLV39_RS14055.
- 3-Hydroxypropanoyl-CoA-c0 + H2O => 2 H+ + CoA + Hydracrylic acid-c0 in the cytosol_14. R03158, encoded by HLV39_RS01390 or HLV39_RS14055.
- Dihydrolipoamide + NAD+ => H+ + NADH + Lipoamide in the cytosol_14. Pyruvate dehydrogenase (dihydrolipoamide dehydrogenase) reversible, encoded by HLV39_RS00815 or HLV39_RS03810 or HLV39_RS04175.
- Isobutyryl-CoA + Dihydrolipoamide => CoA + S-(2-Methylpropionyl)-dihydrolipoamide-c0 in the cytosol_14. 2-methylpropanoyl-CoA:enzyme N6-(dihydrolipoyl)lysine S-(2-methylpropanoyl)transferase, encoded by HLV39_RS06565.
- H+ + Trans-2-Methylbut-2-enoyl-CoA + H2O => 3-Hydroxy-2-methyl-butyryl-CoA-c0 in the cytosol_14. Enoyl-CoA-hydratase-1, encoded by HLV39_RS04235 or HLV39_RS09980 or HLV39_RS10095 or HLV39_RS11610 and HLV39_RS10280.
- NAD+ + 3-Hydroxy-2-methyl-butyryl-CoA-c0 => 2 H+ + NADH + 2-Methyl-3-acetoacetyl-CoA in the cytosol_14. 3-hydroxy-2-methylbutyryl-CoA-dehydrogenase, encoded by HLV39_RS12780.
- H+ + NADH + 2-Methyl-3-acetoacetyl-CoA => (S)-3-Hydroxy-2-methylbutyryl-CoA + NAD+ in the cytosol_14. 3 hydroxyacyl CoA dehydrogenase  2 Methylacetoacetyl CoA, encoded by HLV39_RS08520 or HLV39_RS12780.
- 2 H+ + NADH + 2-Methyl-3-acetoacetyl-CoA => NAD+ + 3-Hydroxy-2-methyl-butyryl-CoA-c0 in the cytosol_14. 3-hydroxy-2-methylbutyryl-CoA-dehydrogenase, encoded by HLV39_RS12780.
- 3-Hydroxy-2-methyl-butyryl-CoA-c0 => H+ + Trans-2-Methylbut-2-enoyl-CoA + H2O in the cytosol_14. Enoyl-CoA-hydratase-1, encoded by HLV39_RS04235 or HLV39_RS09980 or HLV39_RS10095 or HLV39_RS11610 and HLV39_RS10280.
- 5-Amino-4-oxopentanoate => L-Glutamate 1-semialdehyde in the cytosol_14. Glutamate-1-semialdehyde aminotransferase, encoded by HLV39_RS15590.
- 2 H+ + NADH + 1-Pyrroline-5-carboxylate => L-Proline + NAD+ in the cytosol_14. L-Proline:NAD+ 5-oxidoreductase, encoded by HLV39_RS15205.
- L-Proline => H+ + D-Proline in the cytosol_14. PROR, no gene assigned.
- FAD + D-Proline => FADH2 + 1-Pyrroline-2-carboxylate in the cytosol_14. D Amino acid dehydrogenase  pro D, encoded by HLV39_RS01420.
- 2 H+ + NADPH + 1-Pyrroline-2-carboxylate => L-Proline + NADP+ in the cytosol_14. Delta1 piperideine 2 carboxylate reductase, no gene assigned.
- L-Proline + ATP + tRNA(Pro)-c0 => 2 H+ + Diphosphate + AMP + L-Prolyl-tRNA(Pro)-c0 in the cytosol_14. L-proline:tRNA(Pro) ligase (AMP-forming), encoded by HLV39_RS08060.
- 2 H+ + Diphosphate + AMP + L-Prolyl-tRNA(Pro)-c0 => L-Proline + ATP + tRNA(Pro)-c0 in the cytosol_14. L-proline:tRNA(Pro) ligase (AMP-forming), encoded by HLV39_RS08060.
- H+ + 1-Pyrroline-2-carboxylate + H2O => 5-Amino-2-oxopentanoate in the cytosol_14. 1 Pyrroline 2 carboxylate cyclation, spontaneous (no gene).
- 5-Amino-2-oxopentanoate => H+ + 1-Pyrroline-2-carboxylate + H2O in the cytosol_14. 1 Pyrroline 2 carboxylate cyclation, spontaneous (no gene).
- H+ + D-Proline => L-Proline in the cytosol_14. PROR, no gene assigned.
- 2 H+ + 1-Pyrroline-5-carboxylate + NADPH => L-Proline + NADP+ in the cytosol_14. Pyrroline-5-carboxylate reductase; L-Proline:NADP+ 5-oxidoreductase, encoded by HLV39_RS15205.
- (S)-3-Hydroxyisobutyryl-CoA-c0 => 2-Methylprop-2-enoyl-CoA + H2O in the cytosol_14. (S)-3-Hydroxyisobutyryl-CoA hydro-lyase, encoded by HLV39_RS04235 or HLV39_RS09980 or HLV39_RS10095 or HLV39_RS11610 and HLV39_RS10280.
- H+ + 2-Methylprop-2-enoyl-CoA + H2O => 3-Hydroxyisobutyryl-CoA-c0 in the cytosol_14. Enoyl-CoA hydratase, encoded by HLV39_RS04235 or HLV39_RS09980 or HLV39_RS10095 or HLV39_RS11610 and HLV39_RS10280.
- 3-Hydroxyisobutyryl-CoA-c0 + H2O => 2 H+ + 3-Hydroxyisobutyrate-c0 + CoA in the cytosol_14. 3-Hydroxy-2-methylpropanoyl-CoA hydrolase, encoded by HLV39_RS01390 or HLV39_RS14055.
- 3-Hydroxyisobutyryl-CoA-c0 + H2O => 2 H+ + (S)-3-Hydroxyisobutyrate-c0 + CoA in the cytosol_14. 3-Hydroxy-2-methylpropanoyl-CoA hydrolase, encoded by HLV39_RS01390 or HLV39_RS14055.
- (S)-3-Hydroxyisobutyrate-c0 + NAD+ => H+ + NADH + S Methylmalonate semialdehyde in the cytosol_14. 3-Hydroxy-2-methylpropanoate:NAD+ oxidoreductase, encoded by HLV39_RS04235 or HLV39_RS09980 or HLV39_RS10095 or HLV39_RS11610 and HLV39_RS10290 or HLV39_RS14060.
- S Methylmalonate semialdehyde + CoA + NAD+ => NADH + Propanoyl-CoA + CO2 in the cytosol_14. (S)-Methylmalonate semialdehyde:NAD+ oxidoreductase (CoA-propanoylating), encoded by HLV39_RS14040.
- H+ + NADH + S Methylmalonate semialdehyde => (S)-3-Hydroxyisobutyrate-c0 + NAD+ in the cytosol_14. 3-Hydroxy-2-methylpropanoate:NAD+ oxidoreductase, encoded by HLV39_RS04235 or HLV39_RS09980 or HLV39_RS10095 or HLV39_RS11610 and HLV39_RS10290 or HLV39_RS14060.
- 3-Hydroxyisobutyryl-CoA-c0 => H+ + 2-Methylprop-2-enoyl-CoA + H2O in the cytosol_14. Enoyl-CoA hydratase, encoded by HLV39_RS04235 or HLV39_RS09980 or HLV39_RS10095 or HLV39_RS11610 and HLV39_RS10280.
- 2-Methylprop-2-enoyl-CoA + FADH2 => Isobutyryl-CoA + FAD in the cytosol_14. R02661, encoded by HLV39_RS00635.
- Benzoate + ATP + CoA => H+ + Diphosphate + Benzoyl-CoA-c0 + AMP in the cytosol_14. benzoate:CoA ligase (AMP-forming), encoded by HLV39_RS12835.
- 2 H+ + NADH + Benzoate => Benzaldehyde-c0 + NAD+ + H2O in the cytosol_14. Benzaldehyde:NAD+ oxidoreductase, encoded by HLV39_RS00420 or HLV39_RS00495 or HLV39_RS01365 or HLV39_RS05430 or HLV39_RS06605 or HLV39_RS08530 or HLV39_RS12500 or HLV39_RS13475 or HLV39_RS13930.
- Benzaldehyde-c0 + NAD+ + H2O => 2 H+ + NADH + Benzoate in the cytosol_14. Benzaldehyde:NAD+ oxidoreductase, encoded by HLV39_RS00420 or HLV39_RS00495 or HLV39_RS01365 or HLV39_RS05430 or HLV39_RS06605 or HLV39_RS08530 or HLV39_RS12500 or HLV39_RS13475 or HLV39_RS13930.
- 2 H+ + Benzoate + NADPH => Benzaldehyde-c0 + NADP+ + H2O in the cytosol_14. benzaldehyde:NADP+ oxidoreductase, encoded by HLV39_RS01090.
- Benzaldehyde-c0 + NADP+ + H2O => 2 H+ + Benzoate + NADPH in the cytosol_14. benzaldehyde:NADP+ oxidoreductase, encoded by HLV39_RS01090.
- H+ + NADH + Benzaldehyde-c0 => Phenylcarbinol-c0 + NAD+ in the cytosol_14. Aromatic alcohol:NAD+ oxidoreductase, encoded by HLV39_RS13935.
- Phenylcarbinol-c0 + NAD+ => H+ + NADH + Benzaldehyde-c0 in the cytosol_14. Aromatic alcohol:NAD+ oxidoreductase, encoded by HLV39_RS13935.
- Benzaldehyde-c0 + Hydrogen cyanide => Mandelonitrile-c0 in the cytosol_14. Mandelonitrile benzaldehyde-lyase (cyanide-forming), encoded by HLV39_RS13470.
- Mandelonitrile-c0 => Benzaldehyde-c0 + Hydrogen cyanide in the cytosol_14. Mandelonitrile benzaldehyde-lyase (cyanide-forming), encoded by HLV39_RS13470.
- Hydrogen cyanide + Ketone-c0 => Cyanohydrin-c0 in the cytosol_14. Cyanohydrin ketone-lyase, encoded by HLV39_RS13470.